Cardiolipin Biosynthesis CL(14:0/16:0/18:2(9Z,11Z)/19:0) (PW201481)

Organism: Homo sapiens
Category: Metabolic

Summary:
Cardiolipin (CL) is an important component of the inner mitochondrial membrane where it constitutes about 20% of the total lipid composition. It is essential for the optimal function of numerous enzymes that are involved in mitochondrial energy metabolism (Wikipedia). Cardiolipin biosynthesis occurs mainly in the mitochondria, but there also exists an alternative synthesis route for CDP-diacylglycerol that takes place in the endoplasmic reticulum. This second route may supplement this pathway. All membrane-localized enzymes are coloured dark green in the image. First, dihydroxyacetone phosphate (or glycerone phosphate) from glycolysis is used by the cytosolic enzyme glycerol-3-phosphate dehydrogenase [NAD(+)] to synthesize sn-glycerol 3-phosphate. Second, the mitochondrial outer membrane enzyme glycerol-3-phosphate acyltransferase esterifies an acyl-group to the sn-1 position of sn-glycerol 3-phosphate to form 1-acyl-sn-glycerol 3-phosphate (lysophosphatidic acid or LPA). Third, the enzyme 1-acyl-sn-glycerol-3-phosphate acyltransferase converts LPA into phosphatidic acid (PA or 1,2-diacyl-sn-glycerol 3-phosphate) by esterifying an acyl-group to the sn-2 position of the glycerol backbone. PA is then transferred to the inner mitochondrial membrane to continue cardiolipin synthesis. Fourth, magnesium-dependent phosphatidate cytidylyltransferase catalyzes the conversion of PA into CDP-diacylglycerol. Fifth, CDP-diacylglycerol--glycerol-3-phosphate 3-phosphatidyltransferase synthesizes phosphatidylglycerophosphate (PGP). Sixth, phosphatidylglycerophosphatase and protein-tyrosine phosphatase dephosphorylates PGP to form phosphatidylglycerol (PG). Last, cardiolipin synthase catalyzes the synthesis of cardiolipin by transferring a phosphatidyl group from a second CDP-diacylglycerol to PG. It requires a divalent metal cation cofactor.

References:
PMID 16678169, PMID 21173190, PMID 22409430, PMID 18238778, PMID 16460752